One subsystem of Path2Models BMID000000141692, a genome-scale metabolic model of Staphylococcus epidermidis (strain ATCC 12228): 3 reactions and 3 genes.
The model assigns no subsystems; reactions are grouped by the KEGG pathway of their KEGG reaction, so a group may be only a fragment of its pathway. Arrows are two-way because the pipeline did not curate directions.

reaction | equation | compartment | EC | gene rule | PMID
retinol:NAD+ oxidoreductase | H(+) + NADH(2-) + retinal ⇌ all-trans-retinol + NAD(+) | intracellular | 1.1.1.1, 1.1.1.105 | SE0375 or SE2098 | -
retinol: NADP+ oxidoreductase | H(+) + retinal + NADPH ⇌ all-trans-retinol + NADP(+) | intracellular | 1.1.1.-, 1.1.1.105, 1.1.1.300 | SE0375 or SE2098 | -
retinyl-palmitate palmitohydrolase | H2O + all-trans-retinyl palmitate ⇌ H(+) + palmitate + all-trans-retinol | intracellular | 3.1.1.-, 3.1.1.1, 3.1.1.13, 3.1.1.21, 3.1.1.3, 3.1.1.64 | MetaCyc_GCDG_2401_MONOMER | -

Subsystem: Retinol metabolism